One subsystem of AGORA2 Bradyrhizobium japonicum USDA 124, a genome-scale metabolic model of Bradyrhizobium japonicum USDA 124, version 2.01: 11 reactions and 14 genes.

- N6-(1,2-Dicarboxyethyl)-AMP <-> AMP + Fumarate in the cytosol. adenylsuccinate lyase (EC 4.3.2.2), encoded by B370_RS0126095.
- (S)-2-[5-Amino-1-(5-phospho-D-ribosyl)imidazole-4-carboxamido]succinate <-> 5-Amino-1-(5-Phospho-D-ribosyl)imidazole-4-carboxamide + Fumarate in the cytosol. adenylosuccinate lyase (EC 4.3.2.2), encoded by B370_RS0126095.
- 10-Formyltetrahydrofolate + 5-Amino-1-(5-Phospho-D-ribosyl)imidazole-4-carboxamide <-> 5-Formamido-1-(5-phospho-D-ribosyl)imidazole-4-carboxamide + 5,6,7,8-Tetrahydrofolate in the cytosol. Phosphoribosylaminoimidazolecarboxamide Formyltransferase (EC 2.1.2.3), encoded by 1038862.3.6823_12.peg.
- H2O + IMP <-> 5-Formamido-1-(5-phospho-D-ribosyl)imidazole-4-carboxamide in the cytosol. IMP Cyclohydrolase (EC 2.1.2.3, 3.5.4.10), encoded by 1038862.3.6823_12.peg.
- L-glutamine + H2O + 5-Phospho-alpha-D-ribose 1-diphosphate -> L-glutamate + Diphosphate + 5-Phospho-beta-D-ribosylamine in the cytosol. Glutamine Phosphoribosyldiphosphate Amidotransferase (EC 2.4.2.14), encoded by 1038862.3.6983.peg or 1038862.3.7413.peg.
- ATP + Glycine + 5-Phospho-beta-D-ribosylamine -> ADP + N1-(5-Phospho-D-ribosyl)glycinamide + H+ + phosphate in the cytosol. phosphoribosylglycinamide synthetase (EC 6.3.4.13), encoded by 1038862.3.4107.peg.
- 10-Formyltetrahydrofolate + N1-(5-Phospho-D-ribosyl)glycinamide -> N2-Formyl-N1-(5-phospho-D-ribosyl)glycinamide + H+ + 5,6,7,8-Tetrahydrofolate in the cytosol. phosphoribosylglycinamide formyltransferase, irreversible (EC 2.1.2.2), encoded by 1038862.3.7142_3.peg.
- ATP + N2-Formyl-N1-(5-phospho-D-ribosyl)glycinamide + L-glutamine + H2O -> ADP + 2-(Formamido)-N1-(5-phospho-D-ribosyl)acetamidine + L-glutamate + H+ + phosphate in the cytosol. Phosphoribosylformylglycinamidine Synthase (EC 6.3.5.3), encoded by 1038862.3.4798_7.peg or 1038862.3.8057_5.peg or 1038862.3.8065_6.peg.
- ATP + 2-(Formamido)-N1-(5-phospho-D-ribosyl)acetamidine -> ADP + 5-amino-1-(5-phospho-D-ribosyl)imidazole + 2 H+ + phosphate in the cytosol. phosphoribosylaminoimidazole synthase (EC 6.3.3.1), encoded by 1038862.3.7141_8.peg.
- 5-amino-1-(5-phospho-D-ribosyl)imidazole + ATP + Bicarbonate -> 5-amino-1-(5-phospho-D-ribosyl)imidazole-4-carboxylate + ADP + H+ + phosphate in the cytosol. Phosphoribosylaminoimidazole carboxylase (EC 4.1.1.21), encoded by 1038862.3.798_22.peg or 1038862.3.799_9.peg.
- 5-amino-1-(5-phospho-D-ribosyl)imidazole-4-carboxylate + L-aspartate + ATP -> (S)-2-[5-Amino-1-(5-phospho-D-ribosyl)imidazole-4-carboxamido]succinate + ADP + H+ + phosphate in the cytosol. phosphoribosylaminoimidazolesuccinocarboxamide synthase (EC 6.3.2.6), encoded by 1038862.3.1795_10.peg or 1038862.3.4799_10.peg.

Subsystem: Purine synthesis